One subsystem of KBase model GCF_000009545.1, a genome-scale metabolic model of Streptococcus uberis 0140J: 13 reactions and 7 genes.
The model file names no subsystems; reactions are grouped by the subsystem or pathway that their identifiers have in BiGG, VMH, KEGG or MetaCyc, so a group may be only a fragment of its pathway.

reaction | equation | compartment | EC | gene rule | PMID
5,6,7,8-tetrahydrobiopterin:NAD+ oxidoreductase | NADH + H+ + Dihydrobiopterin ⇌ NAD + Tetrahydrobiopterin | cytosol | 1.5.1.34, 1.6.99.7 | SUB_RS05315 and SUB_RS02720 | -
5,6,7,8-tetrahydrobiopterin:NADP+ oxidoreductase | NADPH + H+ + Dihydrobiopterin ⇌ NADP + Tetrahydrobiopterin | cytosol | 1.5.1.34 | SUB_RS05315 and SUB_RS02720 | -
GTP 8,9-hydrolase | H2O + GTP → Formamidopyrimidine nucleoside triphosphate | cytosol | 3.5.4.16 | SUB_RS04130 | -
formamidopyrimidine nucleoside triphosphate amidohydrolase | H2O + Formamidopyrimidine nucleoside triphosphate ⇌ Formate + H+ + 2,5-Diaminopyrimidine nucleoside triphosphate | cytosol | 3.5.4.16 | SUB_RS04130 | -
2,5-Diaminopyrimidine nucleoside triphosphate mutase | 2,5-Diaminopyrimidine nucleoside triphosphate ⇌ 2,5-Diamino-6-(5'-triphosphoryl-3',4'-trihydroxy-2'-oxopentyl)- amino-4-oxopyrimidine | cytosol | 3.5.4.16 | SUB_RS04130 | -
2-Amino-4-hydroxy-6-(erythro-1,2,3-trihydroxypropyl) dihydropteridine triphosphate hydrolase | 2,5-Diamino-6-(5'-triphosphoryl-3',4'-trihydroxy-2'-oxopentyl)- amino-4-oxopyrimidine → H2O + 7,8-Dihydroneopterin 3'-triphosphate | cytosol | 3.5.4.16 | SUB_RS04130 | -
2-Amino-4-hydroxy-6-(erythro-1,2,3-trihydroxypropyl) dihydropteridine triphosphate phosphohydrolase (alkaline optimum) | 3 H2O + 7,8-Dihydroneopterin 3'-triphosphate → 3 Phosphate + 3 H+ + Dihydroneopterin | cytosol | 3.1.3.1 | - | -
2-amino-4-hydroxy-6-(D-erythro-1,2,3-trihydroxypropyl)-7,8-dihydropteridine glycolaldehyde-lyase | Dihydroneopterin ⇌ Glycolaldehyde + 6-hydroxymethyl dihydropterin | cytosol | 4.1.2.25 | SUB_RS04140 | -
ATP:2-amino-4-hydroxy-6-hydroxymethyl-7,8-dihydropteridine 6'-pyrophosphotransferase | ATP + 6-hydroxymethyl dihydropterin ⇌ AMP + H+ + 2-Amino-4-hydroxy-6-hydroxymethyl-7-8-dihydropteridinediphosphate | cytosol | 2.7.6.3 | SUB_RS04145 | -
2-amino-4-hydroxy-6-hydroxymethyl-7,8-dihydropteridine-diphosphate:4-aminobenzoate 2-amino-4-hydroxydihydropteridine-6-methenyltransferase | ABEE + 2-Amino-4-hydroxy-6-hydroxymethyl-7-8-dihydropteridinediphosphate → PPi + H+ + Dihydropteroate | cytosol | 2.5.1.15 | SUB_RS04135 | -
2-amino-4-hydroxy-6-hydroxymethyl-7,8-dihydropteridine:4-aminobenzoate 2-amino-4-hydroxydihydropteridine-6-methenyltransferase | ABEE + 6-hydroxymethyl dihydropterin ⇌ H2O + Dihydropteroate | cytosol | 2.5.1.15 | SUB_RS04135 | -
7,8-dihydropteroate:L-glutamate ligase (ADP-forming) | ATP + L-Glutamate + Dihydropteroate → ADP + Phosphate + H+ + Dihydrofolate | cytosol | 6.3.2.12, 6.3.2.17 | SUB_RS04125 | -
Tetrahydrofolate:L-glutamate gamma-ligase (ADP-forming) | ATP + L-Glutamate + Tetrahydrofolate → ADP + Phosphate + H+ + THF-L-glutamate | cytosol | 6.3.2.17 | SUB_RS04125 | -

Genes: SUB_RS04135, SUB_RS04140, SUB_RS04130, SUB_RS04145, SUB_RS05315, SUB_RS02720, SUB_RS04125

Subsystem: Folate biosynthesis